# De Novo Triacylglycerol Biosynthesis TG(24:1(15Z)/20:5(5Z,8Z,11Z,14Z,17Z)/22:5(7Z,10Z,13Z,16Z,19Z)) (SMP0024100, PW024975)

Organism: Homo sapiens
Category: Metabolic

## Description
A triglyceride (TG, triacylglycerol, TAG, or triacylglyceride) is an ester derived from glycerol and three fatty acids. Triglycerides are the main constituents of body fat in humans and other animals, as well as vegetable fat. They are also present in the blood to enable the bidirectional transference of adipose fat and blood glucose from the liver, and are a major component of human skin oils. (Wikipedia) De novo biosynthesis of triglycerides is also known as the phosphatidic acid pathway, and it is mainly associated with the liver and adipose tissue. All membrane-localized enzymes are coloured dark green in the image. First, dihydroxyacetone phosphate (or glycerone phosphate) from glycolysis is used by the cytosolic enzyme glycerol-3-phosphate dehydrogenase [NAD(+)] to synthesize sn-glycerol 3-phosphate. Second, the mitochondrial outer membrane enzyme glycerol-3-phosphate acyltransferase esterifies an acyl-group to the sn-1 position of sn-glycerol 3-phosphate to form 1-acyl-sn-glycerol 3-phosphate (lysophosphatidic acid or LPA). The next three steps are localized to the endoplasmic reticulum membrane. The enzyme 1-acyl-sn-glycerol-3-phosphate acyltransferase converts LPA into phosphatidic acid (1,2-diacyl-sn-glycerol 3-phosphate) by esterifying an acyl-group to the sn-2 position of the glycerol backbone. Next, magnesium-dependent phosphatidate phosphatase catalyzes the conversion of phosphatidic acid into diacylglycerol. Last, the enzyme diacylglycerol O-acyltransferase synthesizes triacylglycerol from diacylglycerol and a fatty acyl-CoA.

## Proteins
Glycerol-3-phosphate acyltransferase 1, mitochondrial (GPAM, Q9HCL2); Glycerol-3-phosphate dehydrogenase [NAD(+)], cytoplasmic (GPD1, P21695); 1-acyl-sn-glycerol-3-phosphate acyltransferase alpha (AGPAT1, Q99943); Diacylglycerol O-acyltransferase 1 (DGAT1, O75907); Phosphatidate phosphatase LPIN1 (LPIN1, Q14693)

## Metabolites
Clupanodonoyl-CoA; Coenzyme A; DG(24:1(15Z)/20:5(5Z,8Z,11Z,14Z,17Z)/0:0); Dihydroxyacetone phosphate; Eicosapentaenoyl-CoA; Glycerol 3-phosphate; Hydrogen Ion; LPA(24:1(15Z)/0:0); NAD; NADH; Nervonoyl-CoA; PA(24:1(15Z)/20:5(5Z,8Z,11Z,14Z,17Z)); Phosphate; TG(24:1(15Z)/20:5(5Z,8Z,11Z,14Z,17Z)/22:5(7Z,10Z,13Z,16Z,19Z)); Water

## Reactions and transport
1. NADH + Dihydroxyacetone phosphate + Hydrogen Ion => NAD + Glycerol 3-phosphate; catalyst: Glycerol-3-phosphate dehydrogenase [NAD(+)], cytoplasmic (GPD1)
2. Nervonoyl-CoA + Glycerol 3-phosphate => Coenzyme A + LPA(24:1(15Z)/0:0); catalyst: Glycerol-3-phosphate acyltransferase 1, mitochondrial (GPAM)
3. Eicosapentaenoyl-CoA + LPA(24:1(15Z)/0:0) => Coenzyme A + PA(24:1(15Z)/20:5(5Z,8Z,11Z,14Z,17Z)); catalyst: 1-acyl-sn-glycerol-3-phosphate acyltransferase alpha (AGPAT1)
4. Water + PA(24:1(15Z)/20:5(5Z,8Z,11Z,14Z,17Z)) => DG(24:1(15Z)/20:5(5Z,8Z,11Z,14Z,17Z)/0:0) + Phosphate; catalyst: Phosphatidate phosphatase LPIN1 (LPIN1)
5. Clupanodonoyl-CoA + DG(24:1(15Z)/20:5(5Z,8Z,11Z,14Z,17Z)/0:0) => Coenzyme A + TG(24:1(15Z)/20:5(5Z,8Z,11Z,14Z,17Z)/22:5(7Z,10Z,13Z,16Z,19Z)); catalyst: Diacylglycerol O-acyltransferase 1 (DGAT1)

## Linked pathways
Glycolysis via Dihydroxyacetone phosphate

## References
PMID 18238778, PMID 21873652, PMID 16214399, PMID 8944226, PMID 24549054, PMID 7772607, PMID 14702039, PMID 17974005